A KEGG organism pathway
Organism: Clostridium botulinum A ATCC 19397 (Prokaryotes > Bacteria > Clostridia > Clostridium)
Derived from the reference map by orthology, which does not show that the pathway is active here.

[Reaction sequence 1 (genes listed for only part of it)]
1. Triacylglycerol => 1,2-Diacyl-sn-glycerol. Triacylglycerol + H2O <=> 1,2-Diacyl-sn-glycerol + Fatty acid (R02250, EC 3.1.1.3). Catalysed by triacylglycerol lipase: lipA (CLB_0902), CLB_2000.
2. 1,2-Diacyl-sn-glycerol => 1-Acylglycerol. 1,2-Diacyl-sn-glycerol + H2O <=> 1-Acylglycerol + Fatty acid (R02687, EC 3.1.1.3). Catalysed by triacylglycerol lipase: lipA, CLB_2000.
3. 1-Acylglycerol => Glycerol. Reaction R01351. No gene is listed for this step.

[Further reactions]
  1-Acyl-sn-glycerol 3-phosphate => Phosphatidate. Phosphatidate + CoA <=> 1-Acyl-sn-glycerol 3-phosphate + Acyl-CoA (R02241, EC 2.3.1.51). Catalysed by 1-acyl-sn-glycerol-3-phosphate acyltransferase: plsD (CLB_0249), CLB_0449.
  Glycerol => sn-Glycerol 3-phosphate. ATP + Glycerol <=> ADP + sn-Glycerol 3-phosphate (R00847, EC 2.7.1.30). Catalysed by glycerol kinase: glpK (CLB_2727).
  Acyl phosphate + sn-Glycerol 3-phosphate => 1-Acyl-sn-glycerol 3-phosphate. Acyl phosphate + sn-Glycerol 3-phosphate <=> 1-Acyl-sn-glycerol 3-phosphate + Orthophosphate (R12241, EC 2.3.1.275). Catalysed by acyl phosphate:glycerol-3-phosphate acyltransferase: plsY (CLB_2095).
  1,2-Diacyl-sn-glycerol => Phosphatidate. ATP + 1,2-Diacyl-sn-glycerol <=> ADP + Phosphatidate (R02240, EC 2.7.1.107). Catalysed by diacylglycerol kinase (ATP): CLB_2911.
  1,2-Diacyl-sn-glycerol => 3-D-Glucosyl-1,2-diacylglycerol. UDP-glucose + 1,2-Diacyl-sn-glycerol <=> UDP + 3-D-Glucosyl-1,2-diacylglycerol (R02689, EC 2.4.1.315). Catalysed by processive 1,2-diacylglycerol beta-glucosyltransferase: CLB_0163.
  3-D-Glucosyl-1,2-diacylglycerol => Diglucosyldiacylglycerol. 3-D-Glucosyl-1,2-diacylglycerol + UDP-glucose <=> Diglucosyldiacylglycerol + UDP (R04377, EC 2.4.1.315). Catalysed by processive 1,2-diacylglycerol beta-glucosyltransferase: CLB_0163.
  Diglucosyldiacylglycerol => Glycerophosphoglycoglycerolipid. Phosphatidylglycerol + Diglucosyldiacylglycerol <=> 1,2-Diacyl-sn-glycerol + Glycerophosphoglycoglycerolipid (R05081, EC 2.7.8.20). Catalysed by lipoteichoic acid synthase: CLB_0634, CLB_2827.
  alpha-Kojibiosyldiacylglycerol => Glycerophosphoglycoglycerolipid. Phosphatidylglycerol + alpha-Kojibiosyldiacylglycerol <=> 1,2-Diacyl-sn-glycerol + Glycerophosphoglycoglycerolipid (R10849, EC 2.7.8.20). Catalysed by lipoteichoic acid synthase: CLB_0634, CLB_2827.
  Glycerol <=> Glycerone. Glycerol + NAD+ <=> Glycerone + NADH + H+ (R01034, EC 1.1.1.6). Catalysed by glycerol dehydrogenase: dhaD (CLB_1016), CLB_1939.
  D-Glyceraldehyde <=> D-Glycerate. D-Glyceraldehyde + NAD+ + H2O <=> D-Glycerate + NADH + H+ (R01752, EC 1.2.1.3). Catalysed by aldehyde dehydrogenase (NAD+): CLB_1139.
  D-Glycerate => 2-Phospho-D-glycerate. D-Glycerate + ATP <=> 2-Phospho-D-glycerate + ADP (R08572, EC 2.7.1.165). Catalysed by glycerate 2-kinase: glxK (CLB_2174).
  Acyl-[acyl-carrier protein] => Acyl phosphate. Acyl-[acyl-carrier protein] + Orthophosphate <=> Acyl phosphate + Acyl-carrier protein (R12240, EC 2.3.1.274). Catalysed by phosphate acyltransferase: plsX (CLB_2321).

This pathway is Glycerolipid metabolism - Clostridium botulinum A ATCC 19397.
KEGG pathway cba00561
Class: Metabolism > Lipid metabolism
